One subsystem of iML1515_predicted_GECKO (SchubertP/DeleteriousGenes), a genome-scale metabolic model of Escherichia coli str. K-12 substr. MG1655: 281 reactions and 23 genes (part 2 of 2).

reaction | equation | compartment | EC | gene rule | PMID
Aldose reductase (acetol) | Acetol cytosol + H+ + NADH + 0.884044 Glycerol dehydrogenase -> (R)-Propane-1,2-diol + NAD+ | cytosol | - | gldA | -
Phospholipase A2 (phosphatidylethanolamine, n-C14:1) (periplasm) | H2O + Phosphatidylethanolamine (ditetradec-7-enoyl, n-C14:1) + 0.110166 Phospholipase A1 -> 1-Acyl-sn-glycero-3-phosphoethanolamine (n-C14:1) + H+ + Tetradecenoate (n-C14:1) | periplasm | - | pldA | -
Lysophospholipase L1 (2-acylglycerophosphoethanolamine, n-C14:1) (periplasm) | 1-Acyl-sn-glycero-3-phosphoethanolamine (n-C14:1) + H2O + 0.0618775 Thioesterase 1/protease 1/lysophospholipase L1 -> Sn-Glycero-3-phosphoethanolamine + H+ + Tetradecenoate (n-C14:1) | periplasm | - | tesA | -
Glycerophosphodiester phosphodiesterase (Glycerophosphoethanolamine) | Sn-Glycero-3-phosphoethanolamine + H2O + 0.867655 Glycerophosphodiester phosphodiesterase, periplasmic -> Ethanolamine + Glycerol 3-phosphate + H+ | periplasm | 3.1.4.2, 3.1.4.46 | glpQ | -
Phospholipase A2 (phosphatidylethanolamine, n-C18:1) (periplasm) | H2O + Phosphatidylethanolamine (dioctadec-11-enoyl, n-C18:1) + 0.110166 Phospholipase A1 -> 1-Acyl-sn-glycero-3-phosphoethanolamine (n-C18:1) + H+ + Octadecenoate (n-C18:1) | periplasm | - | pldA | -
Lysophospholipase L1 (2-acylglycerophosphoethanolamine, n-C18:1) (periplasm) | 1-Acyl-sn-glycero-3-phosphoethanolamine (n-C18:1) + H2O + 0.0618775 Thioesterase 1/protease 1/lysophospholipase L1 -> Sn-Glycero-3-phosphoethanolamine + H+ + Octadecenoate (n-C18:1) | periplasm | - | tesA | -
Phospholipase A2 (phosphatidylethanolamine, n-C14:0) (periplasm) | H2O + Phosphatidylethanolamine (ditetradecanoyl, n-C14:0) + 0.110166 Phospholipase A1 -> 1-Acyl-sn-glycero-3-phosphoethanolamine (n-C14:0) + H+ + Tetradecanoate (n-C14:0) | periplasm | - | pldA | -
Lysophospholipase L1 (2-acylglycerophosphoethanolamine, n-C14:0) (periplasm) | 1-Acyl-sn-glycero-3-phosphoethanolamine (n-C14:0) + H2O + 0.0618775 Thioesterase 1/protease 1/lysophospholipase L1 -> Sn-Glycero-3-phosphoethanolamine + H+ + Tetradecanoate (n-C14:0) | periplasm | - | tesA | -
Phospholipase A2 (phosphatidylethanolamine, n-C16:0) (periplasm) | H2O + Phosphatidylethanolamine (dihexadecanoyl, n-C16:0) + 0.110166 Phospholipase A1 -> 1-Acyl-sn-glycero-3-phosphoethanolamine (n-C16:0) + H+ + Hexadecanoate (n-C16:0) | periplasm | - | pldA | -
Lysophospholipase L1 (2-acylglycerophosphoethanolamine, n-C16:0) (periplasm) | 1-Acyl-sn-glycero-3-phosphoethanolamine (n-C16:0) + H2O + 0.0618775 Thioesterase 1/protease 1/lysophospholipase L1 -> Sn-Glycero-3-phosphoethanolamine + H+ + Hexadecanoate (n-C16:0) | periplasm | - | tesA | -
Lysophospholipase L2 (2-acylglycerophosphoethanolamine, n-C16:0) | 2-Acyl-sn-glycero-3-phosphoethanolamine (n-C16:0) + H2O + 0.588814 Lysophospholipase L2 -> Sn-Glycero-3-phosphoethanolamine + H+ + Hexadecanoate (n-C16:0) | cytosol | 3.1.1.5 | pldB | -
2-acyl-glycerophospho-ethanolamine acyltransferase (n-C16:0) | 2-Acyl-sn-glycero-3-phosphoethanolamine (n-C16:0) + ATP + Hexadecanoate (n-C16:0) + 5.46215 Bifunctional protein Aas [Includes: 2-acylglycerophosphoethanolamine acyltransferase -> AMP + Phosphatidylethanolamine (dihexadecanoyl, n-C16:0) + Diphosphate | cytosol | 2.3.1.40 | aas | -
2-acyl-glycerophospho-glycerol acyltransferase (n-C16:0) | 2-Acyl-sn-glycero-3-phosphoglycerol (n-C16:0) + ATP + Hexadecanoate (n-C16:0) + 5.46215 Bifunctional protein Aas [Includes: 2-acylglycerophosphoethanolamine acyltransferase -> AMP + Phosphatidylglycerol (dihexadecanoyl, n-C16:0) + Diphosphate | cytosol | - | aas | -
Lysophospholipase L2 (2-acylglycerophosphoglycerol, n-C14:0) | 2-Acyl-sn-glycero-3-phosphoglycerol (n-C14:0) + H2O + 0.588814 Lysophospholipase L2 -> Glycerophosphoglycerol + H+ + Tetradecanoate (n-C14:0) | cytosol | - | pldB | -
Lysophospholipase L2 (2-acylglycerophosphoglycerol, n-C16:0) | 2-Acyl-sn-glycero-3-phosphoglycerol (n-C16:0) + H2O + 0.588814 Lysophospholipase L2 -> Glycerophosphoglycerol + H+ + Hexadecanoate (n-C16:0) | cytosol | - | pldB | -
Lysophospholipase L2 (2-acylglycerophosphoglycerol, n-C12:0) | 2-Acyl-sn-glycero-3-phosphoglycerol (n-C12:0) + H2O + 0.588814 Lysophospholipase L2 -> Dodecanoate (n-C12:0) + Glycerophosphoglycerol + H+ | cytosol | - | pldB | -
2-acyl-glycerophospho-ethanolamine acyltransferase (n-C12:0) | 2-Acyl-sn-glycero-3-phosphoethanolamine (n-C12:0) + ATP + Dodecanoate (n-C12:0) + 5.46215 Bifunctional protein Aas [Includes: 2-acylglycerophosphoethanolamine acyltransferase -> AMP + Phosphatidylethanolamine (didodecanoyl, n-C12:0) + Diphosphate | cytosol | - | aas | -
2-acyl-glycerophospho-glycerol acyltransferase (n-C12:0) | 2-Acyl-sn-glycero-3-phosphoglycerol (n-C12:0) + ATP + Dodecanoate (n-C12:0) + 5.46215 Bifunctional protein Aas [Includes: 2-acylglycerophosphoethanolamine acyltransferase -> AMP + Phosphatidylglycerol (didodecanoyl, n-C12:0) + Diphosphate | cytosol | - | aas | -
Phospholipase A1 (phosphatidylethanolamine, n-C14:1) (periplasm) | H2O + Phosphatidylethanolamine (ditetradec-7-enoyl, n-C14:1) + 0.110166 Phospholipase A1 -> 2-Acyl-sn-glycero-3-phosphoethanolamine (n-C14:1) + H+ + Tetradecenoate (n-C14:1) | periplasm | - | pldA | -
Lysophospholipase L2 (2-acylglycerophosphoethanolamine, n-C12:0) | 2-Acyl-sn-glycero-3-phosphoethanolamine (n-C12:0) + H2O + 0.588814 Lysophospholipase L2 -> Dodecanoate (n-C12:0) + Sn-Glycero-3-phosphoethanolamine + H+ | cytosol | - | pldB | -
Phospholipase A2 (phosphatidylethanolamine, n-C12:0) (periplasm) | H2O + Phosphatidylethanolamine (didodecanoyl, n-C12:0) + 0.110166 Phospholipase A1 -> 1-Acyl-sn-glycero-3-phosphoethanolamine (n-C12:0) + Dodecanoate (n-C12:0) + H+ | periplasm | - | pldA | -
Lysophospholipase L1 (2-acylglycerophosphoethanolamine, n-C12:0) (periplasm) | 1-Acyl-sn-glycero-3-phosphoethanolamine (n-C12:0) + H2O + 0.0618775 Thioesterase 1/protease 1/lysophospholipase L1 -> Dodecanoate (n-C12:0) + Sn-Glycero-3-phosphoethanolamine + H+ | periplasm | - | tesA | -
Lysophospholipase L2 (2-acylglycerophosphotidate, n-C12:0) | 2-dodecanoyl-sn-glycerol 3-phosphate + H2O + 0.588814 Lysophospholipase L2 -> Dodecanoate (n-C12:0) + Glycerol 3-phosphate + 2 H+ | cytosol | 3.1.1.5 | pldB | -
Phospholipase A2 (phosphatidylethanolamine, n-C16:1) (periplasm) | H2O + Phosphatidylethanolamine (dihexadec-9enoyl, n-C16:1) + 0.110166 Phospholipase A1 -> 1-Acyl-sn-glycero-3-phosphoethanolamine (n-C16:1) + H+ + Hexadecenoate (n-C16:1) | periplasm | - | pldA | -
Lysophospholipase L1 (2-acylglycerophosphoethanolamine, n-C16:1) (periplasm) | 1-Acyl-sn-glycero-3-phosphoethanolamine (n-C16:1) + H2O + 0.0618775 Thioesterase 1/protease 1/lysophospholipase L1 -> Sn-Glycero-3-phosphoethanolamine + H+ + Hexadecenoate (n-C16:1) | periplasm | - | tesA | -
Phospholipase A2 (phosphatidylethanolamine, n-C18:0) (periplasm) | H2O + Phosphatidylethanolamine (dioctadecanoyl, n-C18:0) + 0.110166 Phospholipase A1 -> 1-Acyl-sn-glycero-3-phosphoethanolamine (n-C18:0) + H+ + Octadecanoate (n-C18:0) | periplasm | - | pldA | -
Lysophospholipase L1 (2-acylglycerophosphoethanolamine, n-C18:0) (periplasm) | 1-Acyl-sn-glycero-3-phosphoethanolamine (n-C18:0) + H2O + 0.0734633 Thioesterase 1/protease 1/lysophospholipase L1 -> Sn-Glycero-3-phosphoethanolamine + H+ + Octadecanoate (n-C18:0) | periplasm | - | tesA | -
Lysophospholipase L2 (2-acylglycerophosphotidate, n-C14:0) | 2-tetradecanoyl-sn-glycerol 3-phosphate + H2O + 0.588814 Lysophospholipase L2 -> Glycerol 3-phosphate + 2 H+ + Tetradecanoate (n-C14:0) | cytosol | 3.1.1.5 | pldB | -
Lysophospholipase L2 (2-acylglycerophosphotidate, n-C16:0) | 2-hexadecanoyl-sn-glycerol 3-phosphate + H2O + 0.588814 Lysophospholipase L2 -> Glycerol 3-phosphate + 2 H+ + Hexadecanoate (n-C16:0) | cytosol | 3.1.1.5 | pldB | -
Lysophospholipase L2 (2-acylglycerophosphotidate, n-C16:1) | 2-hexadec-9-enoyl-sn-glycerol 3-phosphate + H2O + 0.588814 Lysophospholipase L2 -> Glycerol 3-phosphate + 2 H+ + Hexadecenoate (n-C16:1) | cytosol | - | pldB | -
Lysophospholipase L2 (2-acylglycerophosphotidate, n-C18:0) | 2-octadecanoyl-sn-glycerol 3-phosphate + H2O + 0.588814 Lysophospholipase L2 -> Glycerol 3-phosphate + 2 H+ + Octadecanoate (n-C18:0) | cytosol | 3.1.1.5 | pldB | -
Lysophospholipase L2 (2-acylglycerophosphotidate, n-C18:1) | 2-octadec-11-enoyl-sn-glycerol 3-phosphate + H2O + 0.588814 Lysophospholipase L2 -> Glycerol 3-phosphate + 2 H+ + Octadecenoate (n-C18:1) | cytosol | - | pldB | -
Acyl-(acyl carrier protein):phosphate acyltransferase (C14:0) | H+ + Myristoyl-ACP (n-C14:0ACP) + Phosphate + 0.290981 Phosphate acyltransferase -> Acyl carrier protein + Tetradecanoyl-phosphate (n-C14:0) | cytosol | - | plsX | -
Acylphosphatase (C14:0) | H2O + Tetradecanoyl-phosphate (n-C14:0) + 0.0563102 Acylphosphatase -> 2 H+ + Phosphate + Tetradecanoate (n-C14:0) | cytosol | - | yccX | -
Acyl-(acyl carrier protein):phosphate acyltransferase (C14:1) | H+ + Phosphate + Cis-tetradec-7-enoyl-[acyl-carrier protein] (n-C14:1) + 0.290981 Phosphate acyltransferase -> Acyl carrier protein + Tetradecanoyl-phosphate (n-C14:1) | cytosol | - | plsX | -
Acylphosphatase (C14:1) | H2O + Tetradecanoyl-phosphate (n-C14:1) + 0.0563102 Acylphosphatase -> 2 H+ + Phosphate + Tetradecenoate (n-C14:1) | cytosol | - | yccX | -
Acyl-(acyl carrier protein):phosphate acyltransferase (C16:1) | H+ + Cis-hexadec-9-enoyl-[acyl-carrier protein] (n-C16:1) + Phosphate + 0.290981 Phosphate acyltransferase -> Acyl carrier protein + Hexadecanoyl-phosphate (n-C16:1) | cytosol | - | plsX | -
Acylphosphatase (C16:1) | H2O + Hexadecanoyl-phosphate (n-C16:1) + 0.0563102 Acylphosphatase -> 2 H+ + Hexadecenoate (n-C16:1) + Phosphate | cytosol | - | yccX | -
Acyl-(acyl carrier protein):phosphate acyltransferase (C18:0) | H+ + Octadecanoyl-ACP (n-C18:0ACP) + Phosphate + 0.290981 Phosphate acyltransferase -> Acyl carrier protein + Octadecanoyl-phosphate (n-C18:0) | cytosol | - | plsX | -
Acylphosphatase (C18:0) | H2O + Octadecanoyl-phosphate (n-C18:0) + 0.0563102 Acylphosphatase -> 2 H+ + Octadecanoate (n-C18:0) + Phosphate | cytosol | - | yccX | -
Acyl-(acyl carrier protein):phosphate acyltransferase (C12:0) | Dodecanoyl-ACP (n-C12:0ACP) + H+ + Phosphate + 0.290981 Phosphate acyltransferase -> Acyl carrier protein + Dodecanoly-phosphate (n-C12:0) | cytosol | - | plsX | -
Acylphosphatase (C12:0) | Dodecanoly-phosphate (n-C12:0) + H2O + 0.0563102 Acylphosphatase -> Dodecanoate (n-C12:0) + 2 H+ + Phosphate | cytosol | - | yccX | -
Acyl-(acyl carrier protein):phosphate acyltransferase (C16:0) | H+ + Palmitoyl-ACP (n-C16:0ACP) + Phosphate + 0.290981 Phosphate acyltransferase -> Acyl carrier protein + Hexadecanoyl-phosphate (n-C16:0) | cytosol | - | plsX | -
Acylphosphatase (C16:0) | H2O + Hexadecanoyl-phosphate (n-C16:0) + 0.0563102 Acylphosphatase -> 2 H+ + Hexadecanoate (n-C16:0) + Phosphate | cytosol | - | yccX | -
Acyl-(acyl carrier protein):phosphate acyltransferase (C18:1) | H+ + Cis-octadec-11-enoyl-[acyl-carrier protein] (n-C18:1) + Phosphate + 0.290981 Phosphate acyltransferase -> Acyl carrier protein + Octadecanoyl-phosphate (n-C18:1) | cytosol | - | plsX | -
Acylphosphatase (C18:1) | H2O + Octadecanoyl-phosphate (n-C18:1) + 0.0563102 Acylphosphatase -> 2 H+ + Octadecenoate (n-C18:1) + Phosphate | cytosol | - | yccX | -
Phosphatidylglycerol phosphate phosphatase (periplasm, n-C14:0) (iso1) | H2O + Phosphatidylglycerophosphate (ditetradecanoyl, n-C14:0) + 0.384986 Phosphatidylglycerophosphatase A -> Phosphatidylglycerol (ditetradecanoyl, n-C14:0) + Phosphate | periplasm | - | pgpA | -
Phospholipase A1 (phosphatidylglycerol, n-C14:0) (periplasm) | H2O + Phosphatidylglycerol (ditetradecanoyl, n-C14:0) + 0.110166 Phospholipase A1 -> 2-Acyl-sn-glycero-3-phosphoglycerol (n-C14:0) + H+ + Tetradecanoate (n-C14:0) | periplasm | - | pldA | -
Phospholipase A2 (phosphatidylglycerol, n-C14:0) (periplasm) | H2O + Phosphatidylglycerol (ditetradecanoyl, n-C14:0) + 0.110166 Phospholipase A1 -> 1-Acyl-sn-glycero-3-phosphoglycerol (n-C14:0) + H+ + Tetradecanoate (n-C14:0) | periplasm | - | pldA | -
Lysophospholipase L1 (2-acylglycerophosphoglycerol, n-C14:0) (periplasm) | 1-Acyl-sn-glycero-3-phosphoglycerol (n-C14:0) + H2O + 0.0618775 Thioesterase 1/protease 1/lysophospholipase L1 -> Glycerophosphoglycerol + H+ + Tetradecanoate (n-C14:0) | periplasm | - | tesA | -
Glycerophosphodiester phosphodiesterase (Glycerophosphoglycerol) | Glycerophosphoglycerol + H2O + 0.706316 Glycerophosphodiester phosphodiesterase, periplasmic -> Glycerol 3-phosphate + Glycerol + H+ | periplasm | 3.1.4.46 | glpQ | -
Cardiolipin synthase (periplasmic, n-C18:0) (iso1) (rev) | Cardiolipin (tetraoctadecanoyl, n-C18:0) + Glycerol + 1.62105 Cardiolipin synthase B -> 2 Phosphatidylglycerol (dioctadecanoyl, n-C18:0) | periplasm | - | clsB | -
Phospholipase A1 (phosphatidylglycerol, n-C18:0) (periplasm) | H2O + Phosphatidylglycerol (dioctadecanoyl, n-C18:0) + 0.110166 Phospholipase A1 -> 2-Acyl-sn-glycero-3-phosphoglycerol (n-C18:0) + H+ + Octadecanoate (n-C18:0) | periplasm | - | pldA | -
Phospholipase A2 (phosphatidylglycerol, n-C18:0) (periplasm) | H2O + Phosphatidylglycerol (dioctadecanoyl, n-C18:0) + 0.110166 Phospholipase A1 -> 1-Acyl-sn-glycero-3-phosphoglycerol (n-C18:0) + H+ + Octadecanoate (n-C18:0) | periplasm | - | pldA | -
Lysophospholipase L1 (2-acylglycerophosphoglycerol, n-C18:0) (periplasm) | 1-Acyl-sn-glycero-3-phosphoglycerol (n-C18:0) + H2O + 0.0618775 Thioesterase 1/protease 1/lysophospholipase L1 -> Glycerophosphoglycerol + H+ + Octadecanoate (n-C18:0) | periplasm | - | tesA | -
Cardiolipin synthase (periplasmic, n-C18:0) (iso1) | 2 Phosphatidylglycerol (dioctadecanoyl, n-C18:0) + 1.62105 Cardiolipin synthase B -> Cardiolipin (tetraoctadecanoyl, n-C18:0) + Glycerol | periplasm | - | clsB | -
Cardiolipin hydrolase (periplasm, n-C18:0) | Cardiolipin (tetraoctadecanoyl, n-C18:0) + H2O -> H+ + 1,2-dioctadecanoyl-sn-glycerol 3-phosphate + Phosphatidylglycerol (dioctadecanoyl, n-C18:0) | periplasm | - | - | -
Phosphatidate phosphatase (periplasmic, n-C18:0) | H2O [periplasm] + 1,2-dioctadecanoyl-sn-glycerol 3-phosphate [periplasm] + 0.259978 Phosphatidylglycerophosphatase B [cytosol] -> 1,2-Diacyl-sn-glycerol (dioctadecanoyl, n-C18:0) [periplasm] + Phosphate [periplasm] | several | - | pgpB | -
Phospholipase A2 (phosphatidate, n-C18:0) (periplasm) | H2O + 1,2-dioctadecanoyl-sn-glycerol 3-phosphate + 0.110166 Phospholipase A1 -> 1-octadecanoyl-sn-glycerol 3-phosphate + H+ + Octadecanoate (n-C18:0) | periplasm | 3.1.1.4 | pldA | -
Lysophospholipase L1 (2-acylglycerophosphotidate, n-C18:0) (periplasm) | 1-octadecanoyl-sn-glycerol 3-phosphate + H2O + 0.0618775 Thioesterase 1/protease 1/lysophospholipase L1 -> Glycerol 3-phosphate + H+ + Octadecanoate (n-C18:0) | periplasm | 3.1.1.5 | tesA | -
Phospholipase A1 (phosphatidate, n-C18:0) (periplasm) | H2O + 1,2-dioctadecanoyl-sn-glycerol 3-phosphate + 0.110166 Phospholipase A1 -> 2-octadecanoyl-sn-glycerol 3-phosphate + Octadecanoate (n-C18:0) | periplasm | 3.1.1.32 | pldA | -
Cardiolipin synthase (periplasmic, n-C18:0) (iso2) | 2 Phosphatidylglycerol (dioctadecanoyl, n-C18:0) + 1.86047 Cardiolipin synthase A -> Cardiolipin (tetraoctadecanoyl, n-C18:0) + Glycerol | periplasm | - | clsA | -
Cardiolipin synthase (periplasmic, n-C18:0) (iso2) (rev) | Cardiolipin (tetraoctadecanoyl, n-C18:0) + Glycerol + 1.86047 Cardiolipin synthase A -> 2 Phosphatidylglycerol (dioctadecanoyl, n-C18:0) | periplasm | - | clsA | -
Cardiolipin synthase (periplasmic, n-C18:1) (iso1) (rev) | Cardiolipin (tetraoctadec-11-enoyl, n-C18:1) + Glycerol + 1.62105 Cardiolipin synthase B -> 2 Phosphatidylglycerol (dioctadec-11-enoyl, n-C18:1) | periplasm | - | clsB | -
Phospholipase A1 (phosphatidylglycerol, n-C18:1) (periplasm) | H2O + Phosphatidylglycerol (dioctadec-11-enoyl, n-C18:1) + 0.110166 Phospholipase A1 -> 2-Acyl-sn-glycero-3-phosphoglycerol (n-C18:1) + H+ + Octadecenoate (n-C18:1) | periplasm | - | pldA | -
Phospholipase A2 (phosphatidylglycerol, n-C18:1) (periplasm) | H2O + Phosphatidylglycerol (dioctadec-11-enoyl, n-C18:1) + 0.110166 Phospholipase A1 -> 1-Acyl-sn-glycero-3-phosphoglycerol (n-C18:1) + H+ + Octadecenoate (n-C18:1) | periplasm | - | pldA | -
Lysophospholipase L1 (2-acylglycerophosphoglycerol, n-C18:1) (periplasm) | 1-Acyl-sn-glycero-3-phosphoglycerol (n-C18:1) + H2O + 0.0618775 Thioesterase 1/protease 1/lysophospholipase L1 -> Glycerophosphoglycerol + H+ + Octadecenoate (n-C18:1) | periplasm | - | tesA | -
Cardiolipin synthase (periplasmic, n-C18:1) (iso1) | 2 Phosphatidylglycerol (dioctadec-11-enoyl, n-C18:1) + 1.62105 Cardiolipin synthase B -> Cardiolipin (tetraoctadec-11-enoyl, n-C18:1) + Glycerol | periplasm | - | clsB | -
Cardiolipin hydrolase (periplasm, n-C18:1) | Cardiolipin (tetraoctadec-11-enoyl, n-C18:1) + H2O -> H+ + 1,2-dioctadec-11-enoyl-sn-glycerol 3-phosphate + Phosphatidylglycerol (dioctadec-11-enoyl, n-C18:1) | periplasm | - | - | -
Phospholipase A1 (phosphatidate, n-C18:1) (periplasm) | H2O + 1,2-dioctadec-11-enoyl-sn-glycerol 3-phosphate + 0.110166 Phospholipase A1 -> 2-octadec-11-enoyl-sn-glycerol 3-phosphate + Octadecenoate (n-C18:1) | periplasm | - | pldA | -
Phospholipase A2 (phosphatidate, n-C18:1) (periplasm) | H2O + 1,2-dioctadec-11-enoyl-sn-glycerol 3-phosphate + 0.110166 Phospholipase A1 -> 1-octadec-11-enoyl-sn-glycerol 3-phosphate + H+ + Octadecenoate (n-C18:1) | periplasm | - | pldA | -
Lysophospholipase L1 (2-acylglycerophosphotidate, n-C18:1) (periplasm) | 1-octadec-11-enoyl-sn-glycerol 3-phosphate + H2O + 0.0618775 Thioesterase 1/protease 1/lysophospholipase L1 -> Glycerol 3-phosphate + H+ + Octadecenoate (n-C18:1) | periplasm | - | tesA | -
Phosphatidate phosphatase (periplasmic, n-C18:1) | H2O [periplasm] + 1,2-dioctadec-11-enoyl-sn-glycerol 3-phosphate [periplasm] + 0.259978 Phosphatidylglycerophosphatase B [cytosol] -> 1,2-Diacyl-sn-glycerol (dioctadec-11-enoyl, n-C18:1) [periplasm] + Phosphate [periplasm] | several | - | pgpB | -
Cardiolipin synthase (periplasmic, n-C18:1) (iso2) | 2 Phosphatidylglycerol (dioctadec-11-enoyl, n-C18:1) + 1.86047 Cardiolipin synthase A -> Cardiolipin (tetraoctadec-11-enoyl, n-C18:1) + Glycerol | periplasm | - | clsA | -
Cardiolipin synthase (periplasmic, n-C18:1) (iso2) (rev) | Cardiolipin (tetraoctadec-11-enoyl, n-C18:1) + Glycerol + 1.86047 Cardiolipin synthase A -> 2 Phosphatidylglycerol (dioctadec-11-enoyl, n-C18:1) | periplasm | - | clsA | -
Cardiolipin synthase (periplasmic, n-C12:0) (iso1) (rev) | Cardiolipin (tetradodecanoyl, n-C12:0) + Glycerol + 1.62105 Cardiolipin synthase B -> 2 Phosphatidylglycerol (didodecanoyl, n-C12:0) | periplasm | - | clsB | -
Phospholipase A1 (phosphatidylglycerol, n-C12:0) (periplasm) | H2O + Phosphatidylglycerol (didodecanoyl, n-C12:0) + 0.110166 Phospholipase A1 -> 2-Acyl-sn-glycero-3-phosphoglycerol (n-C12:0) + Dodecanoate (n-C12:0) + H+ | periplasm | - | pldA | -
Phospholipase A2 (phosphatidylglycerol, n-C12:0) (periplasm) | H2O + Phosphatidylglycerol (didodecanoyl, n-C12:0) + 0.110166 Phospholipase A1 -> 1-Acyl-sn-glycero-3-phosphoglycerol (n-C12:0) + Dodecanoate (n-C12:0) + H+ | periplasm | - | pldA | -
Lysophospholipase L1 (2-acylglycerophosphoglycerol, n-C12:0) (periplasm) | 1-Acyl-sn-glycero-3-phosphoglycerol (n-C12:0) + H2O + 0.0618775 Thioesterase 1/protease 1/lysophospholipase L1 -> Dodecanoate (n-C12:0) + Glycerophosphoglycerol + H+ | periplasm | - | tesA | -
Cardiolipin synthase (periplasmic, n-C12:0) (iso1) | 2 Phosphatidylglycerol (didodecanoyl, n-C12:0) + 1.62105 Cardiolipin synthase B -> Cardiolipin (tetradodecanoyl, n-C12:0) + Glycerol | periplasm | - | clsB | -
Cardiolipin hydrolase (periplasm, n-C12:0) | Cardiolipin (tetradodecanoyl, n-C12:0) + H2O -> H+ + 1,2-didodecanoyl-sn-glycerol 3-phosphate + Phosphatidylglycerol (didodecanoyl, n-C12:0) | periplasm | - | - | -
Phosphatidate phosphatase (periplasmic, n-C12:0) | H2O [periplasm] + 1,2-didodecanoyl-sn-glycerol 3-phosphate [periplasm] + 0.259978 Phosphatidylglycerophosphatase B [cytosol] -> 1,2-Diacyl-sn-glycerol (didodecanoyl, n-C12:0) [periplasm] + Phosphate [periplasm] | several | - | pgpB | -
Phospholipase A2 (phosphatidate, n-C12:0) (periplasm) | H2O + 1,2-didodecanoyl-sn-glycerol 3-phosphate + 0.110166 Phospholipase A1 -> 1-dodecanoyl-sn-glycerol 3-phosphate + Dodecanoate (n-C12:0) + H+ | periplasm | 3.1.1.4 | pldA | -
Lysophospholipase L1 (2-acylglycerophosphotidate, n-C12:0) (periplasm) | 1-dodecanoyl-sn-glycerol 3-phosphate + H2O + 0.0618775 Thioesterase 1/protease 1/lysophospholipase L1 -> Dodecanoate (n-C12:0) + Glycerol 3-phosphate + H+ | periplasm | 3.1.1.5 | tesA | -
Phospholipase A1 (phosphatidate, n-C12:0) (periplasm) | H2O + 1,2-didodecanoyl-sn-glycerol 3-phosphate + 0.110166 Phospholipase A1 -> 2-dodecanoyl-sn-glycerol 3-phosphate + Dodecanoate (n-C12:0) | periplasm | 3.1.1.32 | pldA | -
Cardiolipin synthase (periplasmic, n-C12:0) (iso2) | 2 Phosphatidylglycerol (didodecanoyl, n-C12:0) + 1.86047 Cardiolipin synthase A -> Cardiolipin (tetradodecanoyl, n-C12:0) + Glycerol | periplasm | - | clsA | -
Cardiolipin synthase (periplasmic, n-C12:0) (iso2) (rev) | Cardiolipin (tetradodecanoyl, n-C12:0) + Glycerol + 1.86047 Cardiolipin synthase A -> 2 Phosphatidylglycerol (didodecanoyl, n-C12:0) | periplasm | - | clsA | -
Cardiolipin synthase (periplasmic, n-C16:0) (iso1) (rev) | Cardiolipin (tetrahexadecanoyl, n-C16:0) + Glycerol + 1.62105 Cardiolipin synthase B -> 2 Phosphatidylglycerol (dihexadecanoyl, n-C16:0) | periplasm | - | clsB | -
Phospholipase A2 (phosphatidylglycerol, n-C16:0) (periplasm) | H2O + Phosphatidylglycerol (dihexadecanoyl, n-C16:0) + 0.110166 Phospholipase A1 -> 1-Acyl-sn-glycero-3-phosphoglycerol (n-C16:0) + H+ + Hexadecanoate (n-C16:0) | periplasm | - | pldA | -
Lysophospholipase L1 (2-acylglycerophosphoglycerol, n-C16:0) (periplasm) | 1-Acyl-sn-glycero-3-phosphoglycerol (n-C16:0) + H2O + 0.0618775 Thioesterase 1/protease 1/lysophospholipase L1 -> Glycerophosphoglycerol + H+ + Hexadecanoate (n-C16:0) | periplasm | - | tesA | -
Phospholipase A1 (phosphatidylglycerol, n-C16:0) (periplasm) | H2O + Phosphatidylglycerol (dihexadecanoyl, n-C16:0) + 0.110166 Phospholipase A1 -> 2-Acyl-sn-glycero-3-phosphoglycerol (n-C16:0) + H+ + Hexadecanoate (n-C16:0) | periplasm | - | pldA | -
Cardiolipin synthase (periplasmic, n-C16:0) (iso1) | 2 Phosphatidylglycerol (dihexadecanoyl, n-C16:0) + 1.62105 Cardiolipin synthase B -> Cardiolipin (tetrahexadecanoyl, n-C16:0) + Glycerol | periplasm | - | clsB | -
Cardiolipin hydrolase (periplasm, n-C16:0) | Cardiolipin (tetrahexadecanoyl, n-C16:0) + H2O -> H+ + 1,2-dihexadecanoyl-sn-glycerol 3-phosphate + Phosphatidylglycerol (dihexadecanoyl, n-C16:0) | periplasm | - | - | -
Phosphatidate phosphatase (periplasmic, n-C16:0) | H2O [periplasm] + 1,2-dihexadecanoyl-sn-glycerol 3-phosphate [periplasm] + 0.259978 Phosphatidylglycerophosphatase B [cytosol] -> 1,2-Diacyl-sn-glycerol (dihexadecanoyl, n-C16:0) [periplasm] + Phosphate [periplasm] | several | 3.1.3.4 | pgpB | -
Phospholipase A2 (phosphatidate, n-C16:0) (periplasm) | H2O + 1,2-dihexadecanoyl-sn-glycerol 3-phosphate + 0.110166 Phospholipase A1 -> 1-hexadecanoyl-sn-glycerol 3-phosphate + H+ + Hexadecanoate (n-C16:0) | periplasm | 3.1.1.4 | pldA | -
Lysophospholipase L1 (2-acylglycerophosphotidate, n-C16:0) (periplasm) | 1-hexadecanoyl-sn-glycerol 3-phosphate + H2O + 0.0618775 Thioesterase 1/protease 1/lysophospholipase L1 -> Glycerol 3-phosphate + H+ + Hexadecanoate (n-C16:0) | periplasm | 3.1.1.5 | tesA | -
Phospholipase A1 (phosphatidate, n-C16:0) (periplasm) | H2O + 1,2-dihexadecanoyl-sn-glycerol 3-phosphate + 0.110166 Phospholipase A1 -> 2-hexadecanoyl-sn-glycerol 3-phosphate + Hexadecanoate (n-C16:0) | periplasm | 3.1.1.32 | pldA | -
Cardiolipin synthase (periplasmic, n-C16:0) (iso2) | 2 Phosphatidylglycerol (dihexadecanoyl, n-C16:0) + 1.86047 Cardiolipin synthase A -> Cardiolipin (tetrahexadecanoyl, n-C16:0) + Glycerol | periplasm | - | clsA | -
Cardiolipin synthase (periplasmic, n-C16:0) (iso2) (rev) | Cardiolipin (tetrahexadecanoyl, n-C16:0) + Glycerol + 1.86047 Cardiolipin synthase A -> 2 Phosphatidylglycerol (dihexadecanoyl, n-C16:0) | periplasm | - | clsA | -
Cardiolipin synthase (periplasmic, n-C16:1) (iso1) (rev) | Cardiolipin (tetrahexadec-9-enoyl, n-C16:1) + Glycerol + 1.62105 Cardiolipin synthase B -> 2 Phosphatidylglycerol (dihexadec-9-enoyl, n-C16:1) | periplasm | - | clsB | -
Phospholipase A1 (phosphatidylglycerol, n-C16:1) (periplasm) | H2O + Phosphatidylglycerol (dihexadec-9-enoyl, n-C16:1) + 0.110166 Phospholipase A1 -> 2-Acyl-sn-glycero-3-phosphoglycerol (n-C16:1) + H+ + Hexadecenoate (n-C16:1) | periplasm | - | pldA | -
Phospholipase A2 (phosphatidylglycerol, n-C16:1) (periplasm) | H2O + Phosphatidylglycerol (dihexadec-9-enoyl, n-C16:1) + 0.110166 Phospholipase A1 -> 1-Acyl-sn-glycero-3-phosphoglycerol (n-C16:1) + H+ + Hexadecenoate (n-C16:1) | periplasm | - | pldA | -
Lysophospholipase L1 (2-acylglycerophosphoglycerol, n-C16:1) (periplasm) | 1-Acyl-sn-glycero-3-phosphoglycerol (n-C16:1) + H2O + 0.0618775 Thioesterase 1/protease 1/lysophospholipase L1 -> Glycerophosphoglycerol + H+ + Hexadecenoate (n-C16:1) | periplasm | - | tesA | -
Cardiolipin synthase (periplasmic, n-C16:1) (iso1) | 2 Phosphatidylglycerol (dihexadec-9-enoyl, n-C16:1) + 1.62105 Cardiolipin synthase B -> Cardiolipin (tetrahexadec-9-enoyl, n-C16:1) + Glycerol | periplasm | - | clsB | -
Cardiolipin hydrolase (periplasm, n-C16:1) | Cardiolipin (tetrahexadec-9-enoyl, n-C16:1) + H2O -> H+ + 1,2-dihexadec-9-enoyl-sn-glycerol 3-phosphate + Phosphatidylglycerol (dihexadec-9-enoyl, n-C16:1) | periplasm | - | - | -
Phosphatidate phosphatase (periplasmic, n-C16:1) | H2O [periplasm] + 1,2-dihexadec-9-enoyl-sn-glycerol 3-phosphate [periplasm] + 0.259978 Phosphatidylglycerophosphatase B [cytosol] -> 1,2-Diacyl-sn-glycerol (dihexadec-9-enoyl, n-C16:1) [periplasm] + Phosphate [periplasm] | several | - | pgpB | -
Phospholipase A2 (phosphatidate, n-C16:1) (periplasm) | H2O + 1,2-dihexadec-9-enoyl-sn-glycerol 3-phosphate + 0.110166 Phospholipase A1 -> 1-hexadec-9-enoyl-sn-glycerol 3-phosphate + H+ + Hexadecenoate (n-C16:1) | periplasm | - | pldA | -
Lysophospholipase L1 (2-acylglycerophosphotidate, n-C16:1) (periplasm) | 1-hexadec-9-enoyl-sn-glycerol 3-phosphate + H2O + 0.0618775 Thioesterase 1/protease 1/lysophospholipase L1 -> Glycerol 3-phosphate + H+ + Hexadecenoate (n-C16:1) | periplasm | - | tesA | -
Phospholipase A1 (phosphatidate, n-C16:1) (periplasm) | H2O + 1,2-dihexadec-9-enoyl-sn-glycerol 3-phosphate + 0.110166 Phospholipase A1 -> 2-hexadec-9-enoyl-sn-glycerol 3-phosphate + Hexadecenoate (n-C16:1) | periplasm | - | pldA | -
Cardiolipin synthase (periplasmic, n-C16:1) (iso2) | 2 Phosphatidylglycerol (dihexadec-9-enoyl, n-C16:1) + 1.86047 Cardiolipin synthase A -> Cardiolipin (tetrahexadec-9-enoyl, n-C16:1) + Glycerol | periplasm | - | clsA | -
Cardiolipin synthase (periplasmic, n-C16:1) (iso2) (rev) | Cardiolipin (tetrahexadec-9-enoyl, n-C16:1) + Glycerol + 1.86047 Cardiolipin synthase A -> 2 Phosphatidylglycerol (dihexadec-9-enoyl, n-C16:1) | periplasm | - | clsA | -
Cardiolipin synthase (periplasmic, n-C14:0) (iso1) (rev) | Cardiolipin (tetratetradecanoyl, n-C14:0) + Glycerol + 1.62105 Cardiolipin synthase B -> 2 Phosphatidylglycerol (ditetradecanoyl, n-C14:0) | periplasm | - | clsB | -
Cardiolipin synthase (periplasmic, n-C14:0) (iso1) | 2 Phosphatidylglycerol (ditetradecanoyl, n-C14:0) + 1.62105 Cardiolipin synthase B -> Cardiolipin (tetratetradecanoyl, n-C14:0) + Glycerol | periplasm | - | clsB | -
Cardiolipin hydrolase (periplasm, n-C14:0) | Cardiolipin (tetratetradecanoyl, n-C14:0) + H2O -> H+ + 1,2-ditetradecanoyl-sn-glycerol 3-phosphate + Phosphatidylglycerol (ditetradecanoyl, n-C14:0) | periplasm | - | - | -
Phosphatidate phosphatase (periplasmic, n-C14:0) | H2O [periplasm] + 1,2-ditetradecanoyl-sn-glycerol 3-phosphate [periplasm] + 0.259978 Phosphatidylglycerophosphatase B [cytosol] -> 1,2-Diacyl-sn-glycerol (ditetradecanoyl, n-C14:0) [periplasm] + Phosphate [periplasm] | several | - | pgpB | -
Phospholipase A2 (phosphatidate, n-C14:0) (periplasm) | H2O + 1,2-ditetradecanoyl-sn-glycerol 3-phosphate + 0.110166 Phospholipase A1 -> 1-tetradecanoyl-sn-glycerol 3-phosphate + H+ + Tetradecanoate (n-C14:0) | periplasm | 3.1.1.4 | pldA | -
Lysophospholipase L1 (2-acylglycerophosphotidate, n-C14:0) (periplasm) | 1-tetradecanoyl-sn-glycerol 3-phosphate + H2O + 0.0618775 Thioesterase 1/protease 1/lysophospholipase L1 -> Glycerol 3-phosphate + H+ + Tetradecanoate (n-C14:0) | periplasm | 3.1.1.5 | tesA | -
Phospholipase A1 (phosphatidate, n-C14:0) (periplasm) | H2O + 1,2-ditetradecanoyl-sn-glycerol 3-phosphate + 0.110166 Phospholipase A1 -> 2-tetradecanoyl-sn-glycerol 3-phosphate + Tetradecanoate (n-C14:0) | periplasm | 3.1.1.32 | pldA | -
Cardiolipin synthase (periplasmic, n-C14:0) (iso2) | 2 Phosphatidylglycerol (ditetradecanoyl, n-C14:0) + 1.86047 Cardiolipin synthase A -> Cardiolipin (tetratetradecanoyl, n-C14:0) + Glycerol | periplasm | - | clsA | -
Cardiolipin synthase (periplasmic, n-C14:0) (iso2) (rev) | Cardiolipin (tetratetradecanoyl, n-C14:0) + Glycerol + 1.86047 Cardiolipin synthase A -> 2 Phosphatidylglycerol (ditetradecanoyl, n-C14:0) | periplasm | - | clsA | -
Cardiolipin synthase (periplasmic, n-C14:1) (iso1) (rev) | Cardiolipin (tetratetradec-7-enoyl, n-C14:1) + Glycerol + 1.62105 Cardiolipin synthase B -> 2 Phosphatidylglycerol (ditetradec-7-enoyl, n-C14:1) | periplasm | - | clsB | -
Phospholipase A1 (phosphatidylglycerol, n-C14:1) (periplasm) | H2O + Phosphatidylglycerol (ditetradec-7-enoyl, n-C14:1) + 0.110166 Phospholipase A1 -> 2-Acyl-sn-glycero-3-phosphoglycerol (n-C14:1) + H+ + Tetradecenoate (n-C14:1) | periplasm | - | pldA | -
Phospholipase A2 (phosphatidylglycerol, n-C14:1) (periplasm) | H2O + Phosphatidylglycerol (ditetradec-7-enoyl, n-C14:1) + 0.110166 Phospholipase A1 -> 1-Acyl-sn-glycero-3-phosphoglycerol (n-C14:1) + H+ + Tetradecenoate (n-C14:1) | periplasm | - | pldA | -
Lysophospholipase L1 (2-acylglycerophosphoglycerol, n-C14:1) (periplasm) | 1-Acyl-sn-glycero-3-phosphoglycerol (n-C14:1) + H2O + 0.0618775 Thioesterase 1/protease 1/lysophospholipase L1 -> Glycerophosphoglycerol + H+ + Tetradecenoate (n-C14:1) | periplasm | - | tesA | -
Cardiolipin synthase (periplasmic, n-C14:1) (iso1) | 2 Phosphatidylglycerol (ditetradec-7-enoyl, n-C14:1) + 1.62105 Cardiolipin synthase B -> Cardiolipin (tetratetradec-7-enoyl, n-C14:1) + Glycerol | periplasm | - | clsB | -
Cardiolipin hydrolase (periplasm, n-C14:1) | Cardiolipin (tetratetradec-7-enoyl, n-C14:1) + H2O -> H+ + 1,2-ditetradec-7-enoyl-sn-glycerol 3-phosphate + Phosphatidylglycerol (ditetradec-7-enoyl, n-C14:1) | periplasm | - | - | -
Phosphatidate phosphatase (periplasmic, n-C14:1) | H2O [periplasm] + 1,2-ditetradec-7-enoyl-sn-glycerol 3-phosphate [periplasm] + 0.259978 Phosphatidylglycerophosphatase B [cytosol] -> 1,2-Diacyl-sn-glycerol (ditetradec-7-enoyl, n-C14:1) [periplasm] + Phosphate [periplasm] | several | - | pgpB | -
Phospholipase A2 (phosphatidate, n-C14:1) (periplasm) | H2O + 1,2-ditetradec-7-enoyl-sn-glycerol 3-phosphate + 0.110166 Phospholipase A1 -> 1-tetradec-7-enoyl-sn-glycerol 3-phosphate + H+ + Tetradecenoate (n-C14:1) | periplasm | 3.1.1.4 | pldA | -
Lysophospholipase L1 (2-acylglycerophosphotidate, n-C14:1) (periplasm) | 1-tetradec-7-enoyl-sn-glycerol 3-phosphate + H2O + 0.0618775 Thioesterase 1/protease 1/lysophospholipase L1 -> Glycerol 3-phosphate + H+ + Tetradecenoate (n-C14:1) | periplasm | 3.1.1.5 | tesA | -
Phospholipase A1 (phosphatidate, n-C14:1) (periplasm) | H2O + 1,2-ditetradec-7-enoyl-sn-glycerol 3-phosphate + 0.110166 Phospholipase A1 -> 2-tetradec-7-enoyl-sn-glycerol 3-phosphate + Tetradecenoate (n-C14:1) | periplasm | 3.1.1.32 | pldA | -
Cardiolipin synthase (periplasmic, n-C14:1) (iso2) | 2 Phosphatidylglycerol (ditetradec-7-enoyl, n-C14:1) + 1.86047 Cardiolipin synthase A -> Cardiolipin (tetratetradec-7-enoyl, n-C14:1) + Glycerol | periplasm | - | clsA | -
Cardiolipin synthase (periplasmic, n-C14:1) (iso2) (rev) | Cardiolipin (tetratetradec-7-enoyl, n-C14:1) + Glycerol + 1.86047 Cardiolipin synthase A -> 2 Phosphatidylglycerol (ditetradec-7-enoyl, n-C14:1) | periplasm | - | clsA | -
Phosphatidylglycerol phosphate phosphatase (periplasm, n-C14:0) (iso2) | H2O [periplasm] + Phosphatidylglycerophosphate (ditetradecanoyl, n-C14:0) [periplasm] + 0.259978 Phosphatidylglycerophosphatase B [cytosol] -> Phosphatidylglycerol (ditetradecanoyl, n-C14:0) [periplasm] + Phosphate [periplasm] | several | - | pgpB | -
Phosphatidylglycerol phosphate phosphatase (periplasm, n-C14:1) (iso1) | H2O + Phosphatidylglycerophosphate (ditetradec-7-enoyl, n-C14:1) + 0.384986 Phosphatidylglycerophosphatase A -> Phosphatidylglycerol (ditetradec-7-enoyl, n-C14:1) + Phosphate | periplasm | - | pgpA | -
Phosphatidylglycerol phosphate phosphatase (periplasm, n-C14:1) (iso2) | H2O [periplasm] + Phosphatidylglycerophosphate (ditetradec-7-enoyl, n-C14:1) [periplasm] + 0.259978 Phosphatidylglycerophosphatase B [cytosol] -> Phosphatidylglycerol (ditetradec-7-enoyl, n-C14:1) [periplasm] + Phosphate [periplasm] | several | - | pgpB | -
Phosphatidylglycerol phosphate phosphatase (periplasm, n-C16:0) (iso1) | H2O + Phosphatidylglycerophosphate (dihexadecanoyl, n-C16:0) + 0.384986 Phosphatidylglycerophosphatase A -> Phosphatidylglycerol (dihexadecanoyl, n-C16:0) + Phosphate | periplasm | 3.1.3.27 | pgpA | -
Phosphatidylglycerol phosphate phosphatase (periplasm, n-C16:0) (iso2) | H2O [periplasm] + Phosphatidylglycerophosphate (dihexadecanoyl, n-C16:0) [periplasm] + 0.259978 Phosphatidylglycerophosphatase B [cytosol] -> Phosphatidylglycerol (dihexadecanoyl, n-C16:0) [periplasm] + Phosphate [periplasm] | several | 3.1.3.27 | pgpB | -
Phosphatidylglycerol phosphate phosphatase (periplasm, n-C18:0) (iso1) | H2O + Phosphatidylglycerophosphate (dioctadecanoyl, n-C18:0) + 0.384986 Phosphatidylglycerophosphatase A -> Phosphatidylglycerol (dioctadecanoyl, n-C18:0) + Phosphate | periplasm | 3.1.3.27 | pgpA | -
Phosphatidylglycerol phosphate phosphatase (periplasm, n-C18:0) (iso2) | H2O [periplasm] + Phosphatidylglycerophosphate (dioctadecanoyl, n-C18:0) [periplasm] + 0.259978 Phosphatidylglycerophosphatase B [cytosol] -> Phosphatidylglycerol (dioctadecanoyl, n-C18:0) [periplasm] + Phosphate [periplasm] | several | 3.1.3.27 | pgpB | -
Phosphatidylglycerol phosphate phosphatase (periplasm, n-C14:0) (iso1) | H2O + Phosphatidylglycerophosphate (didodecanoyl, n-C12:0) + 0.384986 Phosphatidylglycerophosphatase A -> Phosphatidylglycerol (didodecanoyl, n-C12:0) + Phosphate | periplasm | 3.1.3.27 | pgpA | -
Phosphatidylglycerol phosphate phosphatase (periplasm, n-C14:0) (iso2) | H2O [periplasm] + Phosphatidylglycerophosphate (didodecanoyl, n-C12:0) [periplasm] + 0.259978 Phosphatidylglycerophosphatase B [cytosol] -> Phosphatidylglycerol (didodecanoyl, n-C12:0) [periplasm] + Phosphate [periplasm] | several | 3.1.3.27 | pgpB | -
Phosphatidylglycerol phosphate phosphatase (periplasm, n-C18:1) (iso1) | H2O + Phosphatidylglycerophosphate (dioctadec-11-enoyl, n-C18:1) + 0.384986 Phosphatidylglycerophosphatase A -> Phosphatidylglycerol (dioctadec-11-enoyl, n-C18:1) + Phosphate | periplasm | 3.1.3.27 | pgpA | -
Phosphatidylglycerol phosphate phosphatase (periplasm, n-C18:1) (iso2) | H2O [periplasm] + Phosphatidylglycerophosphate (dioctadec-11-enoyl, n-C18:1) [periplasm] + 0.259978 Phosphatidylglycerophosphatase B [cytosol] -> Phosphatidylglycerol (dioctadec-11-enoyl, n-C18:1) [periplasm] + Phosphate [periplasm] | several | 3.1.3.27 | pgpB | -
Phosphatidylglycerol phosphate phosphatase (periplasm, n-C16:1) (iso1) | H2O + Phosphatidylglycerophosphate (dihexadec-9-enoyl, n-C16:1) + 0.384986 Phosphatidylglycerophosphatase A -> Phosphatidylglycerol (dihexadec-9-enoyl, n-C16:1) + Phosphate | periplasm | 3.1.3.27 | pgpA | -
Phosphatidylglycerol phosphate phosphatase (periplasm, n-C16:1) (iso2) | H2O [periplasm] + Phosphatidylglycerophosphate (dihexadec-9-enoyl, n-C16:1) [periplasm] + 0.259978 Phosphatidylglycerophosphatase B [cytosol] -> Phosphatidylglycerol (dihexadec-9-enoyl, n-C16:1) [periplasm] + Phosphate [periplasm] | several | 3.1.3.27 | pgpB | -

Subsystem: Glycerophospholipid Metabolism